One subsystem of bin_41 (hariszaf/microbetag), a genome-scale metabolic model of an organism or community that the file does not name: 11 reactions and 16 genes.
The model file names no subsystems; reactions are grouped by the subsystem or pathway that their identifiers have in BiGG, VMH, KEGG or MetaCyc, so a group may be only a fragment of its pathway.

reaction | equation | compartment | EC | gene rule | PMID
Acetate kinase | Acetate + ATP <-> Acetyl phosphate + ADP | cytosol | 2.7.2.1, 2.7.2.15 | bin_41_peg_3492 | -
2-alpha-Hydroxyethylthiamine diphosphate lipoamide | Hydroxy ethyl Thiamin diphosphate + Lipoamide <-> S-Acetyldihydrolipoamide + Thiamine diphosphate | cytosol | - | bin_41_peg_2588 or bin_41_peg_605 or bin_41_peg_7713 | -
Acetyl-CoA synthetase | Acetate + ATP + CoA -> Acetyl-CoA + AMP + Diphosphate | cytosol | 6.2.1.1 | bin_41_peg_2092 | -
Acetaldehyde dehydrogenase (acetylating) | Acetaldehyde + CoA + NAD+ <-> Acetyl-CoA + H+ + NADH | cytosol | 1.2.1.10 | bin_41_peg_201 | -
Aldose reductase (acetol) | Acetol cytosol + H+ + NADPH -> (S)-Propane-1,2-diol + NADP+ | cytosol | - | bin_41_peg_1988 | -
L LACD | 2 Ferricytochrome c C42H52FeN8O6S2 + L-Lactate -> 2 Ferrocytochrome c C42H53FeN8O6S2 + Pyruvate | cytosol | - | bin_41_peg_2735 | -
D-lactate dehydrogenase | D-Lactate + NAD+ <-> H+ + NADH + Pyruvate | cytosol | 1.1.1.28 | bin_41_peg_1293 | -
Lactate racemase | L-Lactate <-> D-Lactate | cytosol | 5.1.2.1 | bin_41_peg_3866 | -
Sodium transport out via ABC system | ATP [cytosol] + H2O [cytosol] + Sodium [cytosol] -> ADP [cytosol] + H+ [cytosol] + Sodium [extracellular space] + Phosphate [cytosol] | several | 3.6.3.15, 3.6.3.7 | bin_41_peg_2362 | -
Alcohol dehydrogenase  reverse rxn  acetaldehyde   ethanol | Acetaldehyde + H+ + NADH <-> Ethanol + NAD+ | cytosol | 1.1.1.1, 1.1.1.71 | bin_41_peg_1398 or bin_41_peg_1693 or bin_41_peg_3886 or bin_41_peg_6222 | -
Alcohol dehydrogenase (ethanol) | Ethanol + NAD+ <-> Acetaldehyde + H+ + NADH | cytosol | 1.1.1.1, 1.1.1.71 | bin_41_peg_1398 or bin_41_peg_5056 | -

Subsystem: Pyruvate metabolism